Fatty Acid Degradation in Fusarium graminearum
Subsystem of Fusarium_graminearum_carvefungi_52biomass_shared_interface (JorgeAEP/JorgeEspejel_MasterThesis), a genome-scale metabolic model of Fusarium graminearum. It holds 5 reactions and 3 genes.
The model file names no subsystems; reactions are grouped by the subsystem or pathway that their identifiers have in BiGG, VMH, KEGG or MetaCyc, so a group may be only a fragment of its pathway.

1. decanoyl-CoA:electron-transfer flavoprotein 2.3-oxidoreductase (1.3.8.7|1.3.8.8)
   decanoyl-CoA + FAD(3-) + H+ -> (2E)-decenoyl-CoA + FADH2(2-)  (mitochondrion)
   Genes: FGSG_05140
   KEGG R04754

2. lauroyl-CoA:electron-transfer flavoprotein 2.3-oxidoreductase (1.3.8.7|1.3.8.8)
   dodecanoyl-CoA + FAD(3-) -> (2E)-dodecenoyl-CoA + FADH2(2-) + H+  (mitochondrion)
   Genes: FGSG_05140
   KEGG R03857

3. palmitoyl-CoA:electron-transfer flavoprotein 2.3-oxidoreductase (1.3.8.7|1.3.8.8|1.3.8.9)
   palmitoyl-CoA(4-) + FAD(3-) + H+ -> (2E)-hexadecenoyl-CoA + FADH2(2-)  (mitochondrion)
   Genes: FGSG_05140
   KEGG R01279

4. long-chain acyl-CoA dehydrogenase (1.3.8.8|1.3.8.7)
   (9Z)-tetradecenoyl-CoA + FAD(3-) -> (2E,9Z)-tetradecadienoyl-CoA + FADH2(2-) + H+  (mitochondrion)
   Genes: FGSG_05140
   KEGG R03990

5. acetyl-CoA:acetyl-CoA C-acetyltransferase (2.3.1.9)
   2 acetyl-CoA(4-) <-> acetoacetyl-CoA(4-) + coenzyme A(4-)  (cytosol)
   Genes: XP_011328435.1 or XP_011323580.1
   KEGG R00238